One subsystem of AGORA2 Escherichia coli KTE147, a genome-scale metabolic model of Escherichia coli KTE147, version 2.01: 15 reactions and 19 genes.

- D-Erythrose 4-phosphate + Water + Nicotinamide adenine dinucleotide <-> 4-Phospho-D-erythronate + 2 proton + Nicotinamide adenine dinucleotide - reduced in the cytosol. Erythrose 4-phosphate dehydrogenase (EC 1.2.1.72), encoded by 1182726.3.245.peg.
- 4-Phospho-D-erythronate + Nicotinamide adenine dinucleotide <-> proton + Nicotinamide adenine dinucleotide - reduced + 2-Oxo-3-hydroxy-4-phosphobutanoate in the cytosol. Erythronate 4-phosphate (4per) dehydrogenase (EC 1.1.1.290), encoded by 1182726.3.1136_3.peg or 1182726.3.4326_4.peg.
- L-glutamate + 2-Oxo-3-hydroxy-4-phosphobutanoate <-> 2-Oxoglutarate + O-Phospho-4-hydroxy-L-threonine in the cytosol. O-Phospho-4-hydroxy-L-threonine:2-oxoglutarate aminotransferase (EC 2.6.1.52), encoded by 1182726.3.4211.peg.
- Water + O-Phospho-4-hydroxy-L-threonine -> 4-Hydroxy-L-threonine + hydrogenphosphate in the cytosol. 4-Hydroxy-L-threonine synthase (EC 4.2.3.1), encoded by WP_000781061.1 or A313_RS07020.
- Nicotinamide adenine dinucleotide + O-Phospho-4-hydroxy-L-threonine <-> 2-Amino-3-oxo-4-phosphonooxybutyrate + proton + Nicotinamide adenine dinucleotide - reduced in the cytosol. NAD-dependent threonine 4-phosphate dehydrogenase (EC 1.1.1.262), encoded by 1182726.3.3377_6.peg.
- 2-Amino-3-oxo-4-phosphonooxybutyrate + proton -> 3-Amino-2-oxopropyl phosphate + Carbon dioxide in the cytosol. 4-hydroxythreonine-4-phosphate dehydrogenase (EC 1.1.1.262), encoded by A313_RS06775.
- 3-Amino-2-oxopropyl phosphate + 1-deoxy-D-xylulose 5-phosphate -> 2 Water + proton + Pyridoxine 5-phosphate + hydrogenphosphate in the cytosol. pyridoxine 5-phosphate synthase (EC 2.6.99.2), encoded by 1182726.3.1365.peg.
- O2 + Pyridoxine 5-phosphate -> Hydrogen peroxide + Pyridoxal 5-phosphate in the cytosol. Pyridoxine 5-Phosphate Oxidase (EC 1.4.3.5), encoded by 1182726.3.457.peg.
- Water + Pyridoxal 5-phosphate -> hydrogenphosphate + Pyridoxal in the cytosol. Pyridoxal 5-Phosphate Phosphatase (EC 3.1.3.74), encoded by 1182726.3.4065_16.peg.
- ATP + Pyridoxal -> ADP + proton + Pyridoxal 5-phosphate in the cytosol. Pyridoxal Kinase (EC 2.7.1.35), encoded by 1182726.3.1219_11.peg or 1182726.3.455_11.peg.
- Nicotinamide adenine dinucleotide + Pyridoxine 5-phosphate -> proton + Nicotinamide adenine dinucleotide - reduced + Pyridoxal 5-phosphate in the cytosol. pyridoxine 5-phosphate oxidase (anaerboic (EC 1.4.3.5), no gene assigned.
- Nicotinamide adenine dinucleotide + O-Phospho-4-hydroxy-L-threonine <-> 3-Amino-2-oxopropyl phosphate + Carbon dioxide + Nicotinamide adenine dinucleotide - reduced in the cytosol. 4-(phosphonooxy)threonine:NAD oxidoreductase, encoded by A313_RS06775.
- ATP + Pyridoxamine -> ADP + proton + Pyridoxamine 5-phosphate in the cytosol. Pyridoxamine Kinase (EC 2.7.1.35), encoded by (A313_RS17015 or A313_RS20645 or WP_001302086.1) or (WP_000241660.1 or A313_RS07025).
- Water + O2 + Pyridoxamine 5-phosphate -> Hydrogen peroxide + Ammonium + Pyridoxal 5-phosphate in the cytosol. Pyridoxamine 5-Phosphate Oxidase (EC 1.4.3.5), encoded by A313_RS20635.
- ATP + Pyridoxine -> ADP + proton + Pyridoxine 5-phosphate in the cytosol. Pyridoxine Kinase (EC 2.7.1.35), encoded by (WP_001302086.1 or A313_RS20645 or A313_RS17015) or (A313_RS07025 or WP_000241660.1).

Subsystem: Vitamin B6 metabolism